EMBL GEMs Campylobacter coli aerotolerant OR12: Pyruvate metabolism
Organism: Campylobacter coli aerotolerant OR12
5 reactions and 3 genes.
The model file names no subsystems; reactions are grouped by the subsystem or pathway that their identifiers have in BiGG, VMH, KEGG or MetaCyc, so a group may be only a fragment of its pathway.

1. Acetate kinase, EC 2.7.2.15
   Acetate + ATP <-> Acetyl phosphate + ADP  (cytosol)
   Genes: WP_058914646.1

2. Phosphotransacetylase, EC 2.3.1.8
   Acetyl-CoA + Phosphate <-> Acetyl phosphate + CoA  (cytosol)
   Genes: WP_072214017.1

3. Acetyl-CoA synthetase, EC 6.2.1.1
   Acetate + ATP + CoA -> Acetyl-CoA + AMP + Diphosphate  (cytosol)
   Genes: WP_002791442.1

4. Aldose reductase (acetol)
   Acetol + H+ + NADPH -> (S)-Propane-1,2-diol + NADP+  (cytosol)

5. Pyruvate synthase
   CoA + 2 Flavodoxin semi oxidized + Pyruvate -> Acetyl-CoA + CO2 + 2 Flavodoxin reduced + H+  (cytosol)